A KEGG organism pathway
Organism: Peribacillus butanolivorans (Prokaryotes > Bacteria > Bacilli > Peribacillus) (part 9 of 9)
The steps and any description are KEGG's general ones. This genome's genes are matched to them by orthology.

Further reactions
ITP <=> IMP. ITP + H2O <=> IMP + Diphosphate (R00720, EC 3.6.1.66). Catalysed by XTP/dITP diphosphohydrolase: DTO10_04660.
ITP <=> IDP. ATP + IDP <=> ADP + ITP (R00722, EC 2.7.4.6). Catalysed by nucleoside-diphosphate kinase: DTO10_02305.
Ethanol <=> Acetaldehyde. Ethanol + NAD+ <=> Acetaldehyde + NADH + H+ (R00754, EC 1.1.1.1). Catalysed by alcohol dehydrogenase, propanol-preferring: DTO10_14060.
D-Ribose <=> D-Ribose 5-phosphate. ATP + D-Ribose <=> ADP + D-Ribose 5-phosphate (R01051, EC 2.7.1.15). Catalysed by ribokinase: DTO10_04285, rbsK (DTO10_11450).
ADP-ribose <=> D-Ribose 5-phosphate. ADP-ribose + H2O <=> AMP + D-Ribose 5-phosphate (R01054, EC 3.6.1.13, 3.6.1.-). Catalysed by ADP-ribose diphosphatase: DTO10_02710.
O-Acetyl-L-homoserine <=> L-Homocysteine. O-Acetyl-L-homoserine + Hydrogen sulfide <=> L-Homocysteine + Acetate (R01287, EC 2.5.1.49). Catalysed by O-acetylhomoserine (thiol)-lyase: DTO10_09590.
2-Oxosuccinamate <=> Oxaloacetate. 2-Oxosuccinamate + H2O <=> Oxaloacetate + Ammonia (R00348, EC 3.5.1.3). Catalysed by omega-amidase: DTO10_23185.
Acyl-[acyl-carrier protein] <=> trans-2,3-Dehydroacyl-[acyl-carrier protein]. Acyl-[acyl-carrier protein] + NADP+ <=> trans-2,3-Dehydroacyl-[acyl-carrier protein] + NADPH + H+ (R01404, EC 1.3.1.10, 1.3.1.104). Catalysed by enoyl-[acyl-carrier protein] reductase I: fabI; enoyl-[acyl-carrier protein] reductase III: fabL.
2-Dehydro-3-deoxy-D-xylonate <=> Pyruvate. 2-Dehydro-3-deoxy-D-xylonate <=> Pyruvate + Glycolaldehyde (R01782, EC 4.1.2.28). Catalysed by 2-dehydro-3-deoxy-D-pentonate aldolase: DTO10_00785.
2-Dehydro-3-deoxy-D-xylonate <=> 2,5-Dioxopentanoate. 2-Dehydro-3-deoxy-D-xylonate <=> 2,5-Dioxopentanoate + H2O (R09186, EC 4.2.1.141). Catalysed by 2-dehydro-3-deoxy-D-arabinonate dehydratase: DTO10_00810.
Cob(I)alamin <=> Cobamide coenzyme. ATP + Cob(I)alamin <=> Triphosphate + Cobamide coenzyme (R01492, EC 2.5.1.17). Catalysed by cob(I)alamin adenosyltransferase: DTO10_11135, DTO10_13635; cob(I)alamin adenosyltransferase: DTO10_24015.
Deoxycytidine <=> dCMP. dCMP + H2O <=> Deoxycytidine + Orthophosphate (R01664, EC 3.1.3.5). Catalysed by 5'-nucleotidase: DTO10_22570; 2',3'-cyclic-nucleotide 2'-phosphodiesterase / 3'-nucleotidase / 5'-nucleotidase: DTO10_09100; 5'-nucleotidase / UDP-sugar diphosphatase: DTO10_00515.
Deoxycytidine <=> dCMP. ATP + Deoxycytidine <=> ADP + dCMP (R01666, EC 2.7.1.74). Catalysed by deoxyadenosine/deoxycytidine kinase: DTO10_11810.
(R)-S-Lactoylglutathione <=> (R)-Lactate. (R)-S-Lactoylglutathione + H2O <=> Glutathione + (R)-Lactate (R01736, EC 3.1.2.6). Catalysed by hydroxyacylglutathione hydrolase: DTO10_03220, DTO10_18025.
2-Keto-D-gluconic acid <=> D-Gluconic acid. D-Gluconic acid + NADP+ <=> 2-Keto-D-gluconic acid + NADPH + H+ (R01739, EC 1.1.1.215). Catalysed by glyoxylate/hydroxypyruvate/2-ketogluconate reductase: DTO10_21965.
O-Acetyl-L-homoserine <=> L-Homoserine. Acetyl-CoA + L-Homoserine <=> CoA + O-Acetyl-L-homoserine (R01776, EC 2.3.1.31). Catalysed by homoserine O-succinyltransferase/O-acetyltransferase: DTO10_01640.
O-Acetyl-L-homoserine <=> L-Homocysteine. O-Acetyl-L-homoserine + Thiosulfate + Thioredoxin + H+ <=> L-Homocysteine + Sulfite + Thioredoxin disulfide + Acetate (R02026). Catalysed by cystathionine gamma-synthase: DTO10_17955; O-acetylhomoserine (thiol)-lyase: DTO10_09590.
Imidazole-4-acetaldehyde <=> Imidazole-4-acetate. Imidazole-4-acetaldehyde + NAD+ + H2O <=> Imidazole-4-acetate + NADH + H+ (R04065, EC 1.2.1.3). Catalysed by aldehyde dehydrogenase (NAD+): DTO10_00655, DTO10_17450, DTO10_19140.
D-Mannitol 1-phosphate <=> D-Fructose 6-phosphate. D-Mannitol 1-phosphate + NAD+ <=> D-Fructose 6-phosphate + NADH + H+ (R00758, EC 1.1.1.17). Catalysed by mannitol-1-phosphate 5-dehydrogenase: DTO10_06110.
(S)-Lactaldehyde <=> Methylglyoxal. (S)-Lactaldehyde + NADP+ <=> Methylglyoxal + NADPH + H+ (R02260, EC 1.1.1.283). Catalysed by methylglyoxal/glyoxal reductase: DTO10_05740, DTO10_17110.
Nicotinamide-beta-riboside <=> Nicotinamide. Nicotinamide-beta-riboside + Orthophosphate <=> Nicotinamide + alpha-D-Ribose 1-phosphate (R02294, EC 2.4.2.1). Catalysed by purine-nucleoside phosphorylase: DTO10_02670; purine-nucleoside phosphorylase: deoD.
Nicotinamide-beta-riboside <=> Nicotinamide D-ribonucleotide. Nicotinamide D-ribonucleotide + H2O <=> Nicotinamide-beta-riboside + Orthophosphate (R02323, EC 3.1.3.5). Catalysed by 5'-nucleotidase: DTO10_22570; 2',3'-cyclic-nucleotide 2'-phosphodiesterase / 3'-nucleotidase / 5'-nucleotidase: DTO10_09100; 5'-nucleotidase / UDP-sugar diphosphatase: DTO10_00515.
Nicotinamide D-ribonucleotide <=> NAD+. ATP + Nicotinamide D-ribonucleotide <=> Diphosphate + NAD+ (R00137, EC 2.7.7.18). Catalysed by nicotinate-nucleotide adenylyltransferase: DTO10_03660, nadD.
Deoxycytidine <=> Deoxyuridine. Deoxycytidine + H2O <=> Deoxyuridine + Ammonia (R02485, EC 3.5.4.5). Catalysed by cytidine deaminase: DTO10_03480, DTO10_07635.
Deoxyuridine <=> dUMP. ATP + Deoxyuridine <=> ADP + dUMP (R02099, EC 2.7.1.21). Catalysed by thymidine kinase: DTO10_10840.
Deoxyuridine <=> dUMP. dUMP + H2O <=> Deoxyuridine + Orthophosphate (R02102, EC 3.1.3.5). Catalysed by 5'-nucleotidase: DTO10_22570; 2',3'-cyclic-nucleotide 2'-phosphodiesterase / 3'-nucleotidase / 5'-nucleotidase: DTO10_09100; 5'-nucleotidase / UDP-sugar diphosphatase: DTO10_00515.
Deoxyuridine <=> Uracil. Deoxyuridine + Orthophosphate <=> Uracil + 2-Deoxy-D-ribose 1-phosphate (R02484, EC 2.4.2.2, 2.4.2.1). Catalysed by pyrimidine-nucleoside phosphorylase: DTO10_02665; purine-nucleoside phosphorylase: DTO10_02670; purine-nucleoside phosphorylase: deoD.
(R)-S-Lactoylglutathione <=> Methylglyoxal. (R)-S-Lactoylglutathione <=> Glutathione + Methylglyoxal (R02530, EC 4.4.1.5). Catalysed by lactoylglutathione lyase: DTO10_06205, DTO10_08975, DTO10_22220, DTO10_22580, DTO10_25470.
Mannitol <=> D-Mannitol 1-phosphate. Protein N(pi)-phospho-L-histidine + Mannitol <=> Protein histidine + D-Mannitol 1-phosphate (R02704, EC 2.7.1.197). Catalysed by mannitol PTS system EIICBA or EIICB component: DTO10_06120.
beta-D-Fructose 6-phosphate <=> alpha-D-Glucose 6-phosphate. alpha-D-Glucose 6-phosphate <=> beta-D-Fructose 6-phosphate (R02740, EC 5.3.1.9). Catalysed by glucose-6-phosphate isomerase: DTO10_09195.
2-Deoxy-D-ribose 1-phosphate <=> 2-Deoxy-D-ribose 5-phosphate (R02749, EC 5.4.2.7). Catalysed by phosphopentomutase: deoB.
2-Deoxy-D-ribose 5-phosphate <=> D-Glyceraldehyde 3-phosphate. 2-Deoxy-D-ribose 5-phosphate <=> D-Glyceraldehyde 3-phosphate + Acetaldehyde (R01066, EC 4.1.2.4). Catalysed by deoxyribose-phosphate aldolase: deoC (DTO10_03545).
2-Deoxy-D-ribose 5-phosphate <=> Deoxyribose. 2-Deoxy-D-ribose 5-phosphate + ADP <=> Deoxyribose + ATP (R02750, EC 2.7.1.15). Catalysed by ribokinase: DTO10_04285, rbsK.
3-Oxoacyl-[acyl-carrier protein] <=> (3R)-3-Hydroxyacyl-[acyl-carrier protein]. (3R)-3-Hydroxyacyl-[acyl-carrier protein] + NADP+ <=> 3-Oxoacyl-[acyl-carrier protein] + NADPH + H+ (R02767, EC 1.1.1.100). Catalysed by 3-oxoacyl-[acyl-carrier protein] reductase: DTO10_01300, DTO10_06810, DTO10_08335, DTO10_19545, fabG, DTO10_20940, DTO10_22425, DTO10_24240, DTO10_25445, DTO10_25835.
(3R)-3-Hydroxyacyl-[acyl-carrier protein] <=> trans-2,3-Dehydroacyl-[acyl-carrier protein]. (3R)-3-Hydroxyacyl-[acyl-carrier protein] <=> trans-2,3-Dehydroacyl-[acyl-carrier protein] + H2O (R10208, EC 4.2.1.59). Catalysed by 3-hydroxyacyl-[acyl-carrier-protein] dehydratase: fabZ.
UDP-N-acetylmuramoyl-L-alanine <=> UDP-N-acetylmuramoyl-L-alanyl-D-glutamate. ATP + UDP-N-acetylmuramoyl-L-alanine + D-Glutamate <=> ADP + Orthophosphate + UDP-N-acetylmuramoyl-L-alanyl-D-glutamate (R02783, EC 6.3.2.9). Catalysed by UDP-N-acetylmuramoylalanine--D-glutamate ligase: DTO10_20075.
UDP-N-acetylmuramoyl-L-alanyl-gamma-D-glutamyl-L-lysine <=> UDPMurNAc(oyl-L-Ala-D-gamma-Glu-L-Lys-D-Ala-D-Ala). ATP + UDP-N-acetylmuramoyl-L-alanyl-gamma-D-glutamyl-L-lysine + D-Alanyl-D-alanine <=> ADP + Orthophosphate + UDPMurNAc(oyl-L-Ala-D-gamma-Glu-L-Lys-D-Ala-D-Ala) (R04573, EC 6.3.2.10). Catalysed by UDP-N-acetylmuramoyl-tripeptide--D-alanyl-D-alanine ligase: murF.
UDPMurNAc(oyl-L-Ala-D-gamma-Glu-L-Lys-D-Ala-D-Ala) <=> MurAc(oyl-L-Ala-D-gamma-Glu-L-Lys-D-Ala-D-Ala)-diphospho-undecaprenol. UDPMurNAc(oyl-L-Ala-D-gamma-Glu-L-Lys-D-Ala-D-Ala) + di-trans,poly-cis-Undecaprenyl phosphate <=> UMP + MurAc(oyl-L-Ala-D-gamma-Glu-L-Lys-D-Ala-D-Ala)-diphospho-undecaprenol (R05629, EC 2.7.8.13). Catalysed by phospho-N-acetylmuramoyl-pentapeptide-transferase: DTO10_20070.
MurAc(oyl-L-Ala-D-gamma-Glu-L-Lys-D-Ala-D-Ala)-diphospho-undecaprenol <=> Undecaprenyl-diphospho-N-acetylmuramoyl-(N-acetylglucosamine)-L-alanyl-gamma-D-glutamyl-L-lysyl-D-alanyl-D-alanine. MurAc(oyl-L-Ala-D-gamma-Glu-L-Lys-D-Ala-D-Ala)-diphospho-undecaprenol + UDP-N-acetyl-alpha-D-glucosamine <=> Undecaprenyl-diphospho-N-acetylmuramoyl-(N-acetylglucosamine)-L-alanyl-gamma-D-glutamyl-L-lysyl-D-alanyl-D-alanine + UDP (R05662, EC 2.4.1.227). Catalysed by UDP-N-acetylglucosamine--N-acetylmuramyl-(pentapeptide) pyrophosphoryl-undecaprenol N-acetylglucosamine transferase: DTO10_01285.
XTP <=> Xanthosine 5'-phosphate. XTP + H2O <=> Xanthosine 5'-phosphate + Diphosphate (R02720, EC 3.6.1.66). Catalysed by XTP/dITP diphosphohydrolase: DTO10_04660.
Pantetheine <=> Pantetheine 4'-phosphate. ATP + Pantetheine <=> ADP + Pantetheine 4'-phosphate (R02971, EC 2.7.1.33). Catalysed by type I pantothenate kinase: DTO10_22805; type III pantothenate kinase: DTO10_12135.
UDP-N-acetylmuramoyl-L-alanine <=> UDP-N-acetylmuramate. ATP + UDP-N-acetylmuramate + L-Alanine <=> ADP + Orthophosphate + UDP-N-acetylmuramoyl-L-alanine (R03193, EC 6.3.2.8). Catalysed by UDP-N-acetylmuramate--alanine ligase: DTO10_05370.
O-Acetyl-L-homoserine <=> L-Cystathionine. O-Acetyl-L-homoserine + L-Cysteine <=> L-Cystathionine + Acetate (R03217, EC 2.5.1.48). Catalysed by cystathionine gamma-synthase: DTO10_17955.
4-Trimethylammoniobutanal <=> 4-Trimethylammoniobutanoate. 4-Trimethylammoniobutanal + NAD+ + H2O <=> 4-Trimethylammoniobutanoate + NADH + H+ (R03283, EC 1.2.1.3). Catalysed by aldehyde dehydrogenase (NAD+): DTO10_00655, DTO10_17450, DTO10_19140.
1-(1-Alkenyl)-sn-glycero-3-phosphoethanolamine <=> sn-Glycero-3-phosphoethanolamine. 1-(1-Alkenyl)-sn-glycero-3-phosphoethanolamine + H2O <=> Aldehyde + sn-Glycero-3-phosphoethanolamine (R03415, EC 3.3.2.2). Catalysed by alkenylglycerophosphocholine hydrolase: DTO10_11405.
2-Carboxy-2,5-dihydro-5-oxofuran-2-acetate <=> 2-Oxo-2,3-dihydrofuran-5-acetate. 2-Carboxy-2,5-dihydro-5-oxofuran-2-acetate <=> 2-Oxo-2,3-dihydrofuran-5-acetate + CO2 (R03470, EC 4.1.1.44). Catalysed by 4-carboxymuconolactone decarboxylase: DTO10_15705.
2',3'-Cyclic AMP <=> 3'-AMP. 2',3'-Cyclic AMP + H2O <=> 3'-AMP (R03537, EC 3.1.4.16). Catalysed by 2',3'-cyclic-nucleotide 2'-phosphodiesterase / 3'-nucleotidase / 5'-nucleotidase: DTO10_09100; 2',3'-cyclic-nucleotide 2'-phosphodiesterase: DTO10_20980.
3'-AMP <=> Adenosine. 3'-AMP + H2O <=> Adenosine + Orthophosphate (R01562, EC 3.1.3.6). Catalysed by 2',3'-cyclic-nucleotide 2'-phosphodiesterase / 3'-nucleotidase / 5'-nucleotidase: DTO10_09100.
2',3'-Cyclic UMP <=> 3'-UMP. 2',3'-Cyclic UMP + H2O <=> 3'-UMP (R03538, EC 3.1.4.16). Catalysed by 2',3'-cyclic-nucleotide 2'-phosphodiesterase / 3'-nucleotidase / 5'-nucleotidase: DTO10_09100; 2',3'-cyclic-nucleotide 2'-phosphodiesterase: DTO10_20980.
3'-UMP <=> Uridine. 3'-UMP + H2O <=> Uridine + Orthophosphate (R01877, EC 3.1.3.6). Catalysed by 2',3'-cyclic-nucleotide 2'-phosphodiesterase / 3'-nucleotidase / 5'-nucleotidase: DTO10_09100.
Carbamate <=> Carbamoyl phosphate. ATP + Carbamate <=> ADP + Carbamoyl phosphate (R01395, EC 6.3.5.5). Catalysed by carbamoyl-phosphate synthase large subunit: DTO10_18605, DTO10_20210; carbamoyl-phosphate synthase small subunit: DTO10_18600, DTO10_20205.
D-Allose 6-phosphate <=> D-Allulose 6-phosphate (R09030, EC 5.3.1.6). Catalysed by ribose 5-phosphate isomerase B: rpiB.
L-Selenocysteine <=> L-Alanine + Hydrogen selenide. L-Selenocysteine + Reduced acceptor <=> Hydrogen selenide + L-Alanine + Acceptor (R03599, EC 4.4.1.16). Catalysed by cysteine desulfurase / selenocysteine lyase: DTO10_09550.
Selenophosphoric acid <=> L-Selenocysteinyl-tRNA(Sec). L-Seryl-tRNA(Sec) + Selenophosphoric acid <=> L-Selenocysteinyl-tRNA(Sec) + Orthophosphate (R08219, EC 2.9.1.1). Catalysed by L-seryl-tRNA(Ser) seleniumtransferase: DTO10_24380.
Glutaminyl-tRNA <=> L-Glutamine. ATP + L-Glutamine + tRNA(Gln) <=> AMP + Diphosphate + Glutaminyl-tRNA (R03652, EC 6.1.1.18). Catalysed by glutaminyl-tRNA synthetase: DTO10_11325.
Aminoacetone <=> Methylglyoxal. Aminoacetone + H2O + Oxygen <=> Methylglyoxal + Ammonia + Hydrogen peroxide (R02529, EC 1.4.3.21). Catalysed by primary-amine oxidase: tynA.
Phylloquinone <=> Phylloquinol. Phylloquinone + NADH + H+ <=> Phylloquinol + NAD+ (R03816, EC 1.6.5.2). Catalysed by NAD(P)H dehydrogenase (quinone): DTO10_07555; NAD(P)H dehydrogenase (quinone): DTO10_15195; NAD(P)H dehydrogenase (quinone): DTO10_26430.
Glutaminyl-tRNA <=> L-Glutamyl-tRNA(Gln). Glutaminyl-tRNA + L-Glutamate + Orthophosphate + ADP <=> L-Glutamyl-tRNA(Gln) + L-Glutamine + ATP + H2O (R03905, EC 6.3.5.7). Catalysed by aspartyl-tRNA(Asn)/glutamyl-tRNA(Gln) amidotransferase subunit A: DTO10_13865; aspartyl-tRNA(Asn)/glutamyl-tRNA(Gln) amidotransferase subunit B: DTO10_13870; aspartyl-tRNA(Asn)/glutamyl-tRNA(Gln) amidotransferase subunit C: DTO10_13860.
L-Glutamyl-tRNA(Gln) <=> L-Glutamate. ATP + L-Glutamate + tRNA(Gln) <=> AMP + Diphosphate + L-Glutamyl-tRNA(Gln) (R03651, EC 6.1.1.24). Catalysed by nondiscriminating glutamyl-tRNA synthetase: DTO10_12245.
2',3'-Cyclic CMP <=> 3'-CMP. 2',3'-Cyclic CMP + H2O <=> 3'-CMP (R03929, EC 3.1.4.16). Catalysed by 2',3'-cyclic-nucleotide 2'-phosphodiesterase / 3'-nucleotidase / 5'-nucleotidase: DTO10_09100; 2',3'-cyclic-nucleotide 2'-phosphodiesterase: DTO10_20980.
3'-CMP <=> Cytidine. 3'-CMP + H2O <=> Cytidine + Orthophosphate (R02370, EC 3.1.3.6). Catalysed by 2',3'-cyclic-nucleotide 2'-phosphodiesterase / 3'-nucleotidase / 5'-nucleotidase: DTO10_09100.
3-Hydroxyisovaleryl-CoA <=> 3-Methylcrotonyl-CoA. 3-Hydroxyisovaleryl-CoA <=> 3-Methylcrotonyl-CoA + H2O (R04137, EC 4.2.1.17). Catalysed by enoyl-CoA hydratase: DTO10_17440.
(2S,3S)-3-Hydroxy-2-methylbutanoyl-CoA <=> 2-Methylbut-2-enoyl-CoA. (2S,3S)-3-Hydroxy-2-methylbutanoyl-CoA <=> 2-Methylbut-2-enoyl-CoA + H2O (R04204, EC 4.2.1.17). Catalysed by enoyl-CoA hydratase: DTO10_17440.
2-Methylbut-2-enoyl-CoA <=> (S)-2-Methylbutanoyl-CoA. (S)-2-Methylbutanoyl-CoA + Acceptor <=> 2-Methylbut-2-enoyl-CoA + Reduced acceptor (R03172, EC 1.3.8.1, 1.3.8.7). Catalysed by butyryl-CoA dehydrogenase: DTO10_10905, DTO10_17600, DTO10_25000; acyl-CoA dehydrogenase: DTO10_00120, DTO10_15090, DTO10_19380, DTO10_24235, DTO10_24875.
3-(3-Hydroxyphenyl)propanoic acid <=> 3-(2,3-Dihydroxyphenyl)propanoate. 3-(3-Hydroxyphenyl)propanoic acid + Oxygen + NADH + H+ <=> 3-(2,3-Dihydroxyphenyl)propanoate + H2O + NAD+ (R06786, EC 1.14.13.127). Catalysed by 3-(3-hydroxy-phenyl)propionate hydroxylase: DTO10_22330.
5-Hydroxyindoleacetaldehyde <=> 5-Hydroxyindoleacetate. 5-Hydroxyindoleacetaldehyde + NAD+ + H2O <=> 5-Hydroxyindoleacetate + H+ + NADH (R04903, EC 1.2.1.3). Catalysed by aldehyde dehydrogenase (NAD+): DTO10_00655, DTO10_17450, DTO10_19140.
L-Selenocysteine <=> L-Selenocystathionine. O-Phosphorylhomoserine + L-Selenocysteine <=> L-Selenocystathionine + Orthophosphate (R04944, EC 2.5.1.48). Catalysed by cystathionine gamma-synthase: DTO10_17955.
L-Selenocystathionine <=> Selenohomocysteine. L-Selenocystathionine + H2O <=> Selenohomocysteine + Ammonia + Pyruvate (R04941, EC 4.4.1.13). Catalysed by cysteine-S-conjugate beta-lyase: DTO10_17950; cysteine-S-conjugate beta-lyase: DTO10_00235, DTO10_07005, DTO10_09240, DTO10_21870.
Selenohomocysteine <=> L-Selenomethionine. Selenohomocysteine + 5-Methyltetrahydropteroyltri-L-glutamate <=> L-Selenomethionine + Tetrahydropteroyltri-L-glutamate (R09365, EC 2.1.1.13, 2.1.1.14). Catalysed by 5-methyltetrahydrofolate--homocysteine methyltransferase: metH; 5-methyltetrahydropteroyltriglutamate--homocysteine methyltransferase: metE; methionine synthase / methylenetetrahydrofolate reductase (NADH): DTO10_01200.
L-Selenomethionine <=> Methaneselenol. L-Selenomethionine + H2O <=> Methaneselenol + Ammonia + 2-Oxobutanoate (R04770, EC 4.4.1.11). Catalysed by methionine-gamma-lyase: DTO10_14515, DTO10_21835.
L-Selenomethionine <=> Selenomethionyl-tRNA(Met). ATP + L-Selenomethionine + tRNA(Met) <=> AMP + Diphosphate + Selenomethionyl-tRNA(Met) (R04773, EC 6.1.1.10). Catalysed by methionyl-tRNA synthetase: DTO10_11945.
L-Selenocysteine <=> L-Selenocystathionine. O-Succinyl-L-homoserine + L-Selenocysteine <=> L-Selenocystathionine + Succinate (R04946, EC 2.5.1.48). Catalysed by cystathionine gamma-synthase: DTO10_17955.
2',3'-Cyclic GMP <=> Guanosine 3'-phosphate. 2',3'-Cyclic GMP + H2O <=> Guanosine 3'-phosphate (R05135, EC 3.1.4.16). Catalysed by 2',3'-cyclic-nucleotide 2'-phosphodiesterase / 3'-nucleotidase / 5'-nucleotidase: DTO10_09100; 2',3'-cyclic-nucleotide 2'-phosphodiesterase: DTO10_20980.
Guanosine 3'-phosphate <=> Guanosine. Guanosine 3'-phosphate + H2O <=> Guanosine + Orthophosphate (R02148, EC 3.1.3.6). Catalysed by 2',3'-cyclic-nucleotide 2'-phosphodiesterase / 3'-nucleotidase / 5'-nucleotidase: DTO10_09100.
trans-3-Chloroacrylic acid <=> trans-3-Chloroallyl aldehyde. trans-3-Chloroallyl aldehyde + H2O <=> trans-3-Chloroacrylic acid + 2 H+ (R05237, EC 1.2.1.3). Catalysed by aldehyde dehydrogenase (NAD+): DTO10_00655, DTO10_17450, DTO10_19140.
trans-3-Chloroallyl aldehyde <=> trans-3-Chloro-2-propene-1-ol. trans-3-Chloro-2-propene-1-ol + NAD+ <=> trans-3-Chloroallyl aldehyde + NADH + H+ (R05233, EC 1.1.1.1). Catalysed by alcohol dehydrogenase, propanol-preferring: DTO10_14060.
cis-3-Chloroacrylic acid <=> cis-3-Chloroallyl aldehyde. cis-3-Chloroallyl aldehyde + H2O <=> cis-3-Chloroacrylic acid + 2 H+ (R05238, EC 1.2.1.3). Catalysed by aldehyde dehydrogenase (NAD+): DTO10_00655, DTO10_17450, DTO10_19140.
cis-3-Chloroallyl aldehyde <=> cis-3-Chloro-2-propene-1-ol. cis-3-Chloro-2-propene-1-ol + NAD+ <=> cis-3-Chloroallyl aldehyde + NADH + H+ (R05234, EC 1.1.1.1). Catalysed by alcohol dehydrogenase, propanol-preferring: DTO10_14060.
Chloroacetic acid <=> Chloroacetaldehyde. Chloroacetaldehyde + NAD+ + H2O <=> Chloroacetic acid + NADH + H+ (R05286, EC 1.2.1.3). Catalysed by aldehyde dehydrogenase (NAD+): DTO10_00655, DTO10_17450, DTO10_19140.
Chloroacetic acid <=> Glycolate. Chloroacetic acid + H2O <=> Glycolate + Hydrochloric acid (R05287, EC 3.8.1.2). Catalysed by 2-haloacid dehalogenase: DTO10_16050, DTO10_25505.
Adipyl-CoA <=> 5-Carboxy-2-pentenoyl-CoA. Adipyl-CoA + FAD <=> 5-Carboxy-2-pentenoyl-CoA + FADH2 (R06943, EC 1.3.99.-). Catalysed by acyl-CoA dehydrogenase: DTO10_22175, DTO10_24085, DTO10_24230.
4-Chlorocatechol <=> 5-Chloro-2-hydroxymuconic semialdehyde. 4-Chlorocatechol + Oxygen <=> 5-Chloro-2-hydroxymuconic semialdehyde (R05406, EC 1.13.11.2). Catalysed by catechol 2,3-dioxygenase: DTO10_06030, DTO10_14020.
L-Allothreonine <=> Glycine. L-Allothreonine <=> Glycine + Acetaldehyde (R06171, EC 4.1.2.48). Catalysed by threonine aldolase: DTO10_15905.
(R,R)-Tartaric acid <=> 2-Hydroxy-3-oxosuccinate. (R,R)-Tartaric acid + NAD+ <=> 2-Hydroxy-3-oxosuccinate + NADH + H+ (R06180, EC 1.1.1.93). Catalysed by tartrate dehydrogenase/decarboxylase / D-malate dehydrogenase: DTO10_05720, DTO10_16040, DTO10_25845.
(R)-Lipoate <=> Lipoyl-AMP. ATP + (R)-Lipoate <=> Diphosphate + Lipoyl-AMP (R07770, EC 6.3.1.20). Catalysed by lipoate---protein ligase: DTO10_18350.
scyllo-Inositol <=> 2,4,6/3,5-Pentahydroxycyclohexanone. scyllo-Inositol + NADP+ <=> 2,4,6/3,5-Pentahydroxycyclohexanone + NADPH + H+ (R09954, EC 1.1.1.371, 1.1.1.-). Catalysed by scyllo-inositol 2-dehydrogenase (NADP+): DTO10_24350; scyllo-inositol 2-dehydrogenase (NADP+): DTO10_18990.
(S)-2-Aminobutanoate <=> 2-Oxobutanoate. (S)-2-Aminobutanoate + 2-Oxoglutarate <=> 2-Oxobutanoate + L-Glutamate (R10991, EC 2.6.1.42). Catalysed by branched-chain amino acid aminotransferase: DTO10_00405.
(R)-Lipoate <=> Enzyme N6-(lipoyl)lysine. ATP + (R)-Lipoate + [Lipoyl-carrier protein]-L-lysine <=> Protein N6-(lipoyl)lysine + AMP + Diphosphate (R11143, EC 6.3.1.20). Catalysed by lipoate---protein ligase: DTO10_18350.
Isomaltose <=> D-Glucose. Isomaltose + H2O <=> alpha-D-Glucose + D-Glucose (R01718, EC 3.2.1.10). Catalysed by oligo-1,6-glucosidase: DTO10_09690.
Acyl-[acyl-carrier protein] <=> Acyl phosphate. Acyl-[acyl-carrier protein] + Orthophosphate <=> Acyl phosphate + Acyl-carrier protein (R12240, EC 2.3.1.274). Catalysed by phosphate acyltransferase: DTO10_20360.
(R)-Lipoate <=> Lipoylprotein. ATP + (R)-Lipoate + Glycine cleavage system H <=> Lipoylprotein + AMP + Diphosphate (R12433, EC 6.3.1.20). Catalysed by lipoate---protein ligase: DTO10_18350.
Dihydrolipoate <=> Dihydrolipoyl-AMP. ATP + Dihydrolipoate <=> Dihydrolipoyl-AMP + Diphosphate (R12434). Catalysed by lipoate---protein ligase: DTO10_18350.
Acyl-[acyl-carrier protein] + Malonyl-[acyl-carrier protein] <=> 3-Oxoacyl-[acyl-carrier protein] + CO2 + Acyl-carrier protein (R02768, EC 2.3.1.179). Catalysed by 3-oxoacyl-[acyl-carrier-protein] synthase II: fabF.

Other genes on the map
atpF (DTO10_10680): ATP synthase F0 subunit [K02109]
atpA (DTO10_10670): F0F1 ATP synthase subunit alpha [K02111; EC 7.1.2.2, 7.2.2.1]
atpD (DTO10_10660): F0F1 ATP synthase subunit beta [K02112; EC 7.1.2.2, 7.2.2.1]
DTO10_10675: F0F1 ATP synthase subunit delta [K02113]
DTO10_10655: F0F1 ATP synthase subunit epsilon [K02114]
DTO10_10665: F0F1 ATP synthase subunit gamma [K02115]
ctaD (DTO10_19895): cytochrome c oxidase subunit I [K02274; EC 7.1.1.9]
DTO10_02020: cytochrome B5 [K02275; EC 7.1.1.9]
coxB (DTO10_19890): cytochrome c oxidase subunit II [K02275; EC 7.1.1.9]
DTO10_19900: cytochrome (ubi)quinol oxidase subunit III [K02276; EC 7.1.1.9]
ctaF (DTO10_19905): cytochrome c oxidase subunit IVB [K02277; EC 7.1.1.9]
DTO10_06795: fucose isomerase [K02431; EC 5.1.3.29]
nagB (DTO10_12930): glucosamine-6-phosphate deaminase [K02564; EC 3.5.99.6]
DTO10_05310: peptidoglycan glycosyltransferase [K03693]
DTO10_09400: NAD(P)/FAD-dependent oxidoreductase [K03885; EC 1.6.5.9]
DTO10_21160: NAD(P)/FAD-dependent oxidoreductase [K03885; EC 1.6.5.9]
DTO10_02245: ubiquinol-cytochrome c reductase iron-sulfur subunit [K03886; EC 7.1.1.8]
DTO10_02240: cytochrome b6 [K03887; EC 7.1.1.8]
DTO10_02120: PBP1A family penicillin-binding protein [K05366; EC 2.4.99.28, 3.4.16.4]
DTO10_02555: D-alanyl-D-alanine carboxypeptidase [K07258; EC 3.4.16.4]
DTO10_02660: D-alanyl-D-alanine carboxypeptidase [K07258; EC 3.4.16.4]
DTO10_11795: D-alanyl-D-alanine carboxypeptidase [K07258; EC 3.4.16.4]
DTO10_13520: D-alanyl-D-alanine carboxypeptidase [K07258; EC 3.4.16.4]
dacB (DTO10_14440): D-alanyl-D-alanine carboxypeptidase/D-alanyl-D-alanine-endopeptidase [K07259; EC 3.4.16.4, 3.4.21.-]
DTO10_01710: D-alanyl-D-alanine carboxypeptidase [K07260; EC 3.4.17.14]
DTO10_09930: D-alanyl-D-alanine carboxypeptidase family protein [K07260; EC 3.4.17.14]
DTO10_20055: penicillin-binding protein [K08724]
DTO10_17745: PBP1A family penicillin-binding protein [K12555; EC 2.4.99.28, 3.4.16.4]
DTO10_22860: PBP1A family penicillin-binding protein [K12555; EC 2.4.99.28, 3.4.16.4]
DTO10_14960: DoxX family protein [K16937; EC 1.8.5.2]
DTO10_09290: penicillin-binding protein [K18770; EC 2.4.99.28, 3.4.16.4]
DTO10_10960: PBP1A family penicillin-binding protein [K21464; EC 2.4.99.28, 3.4.16.4]
DTO10_03325: penicillin-binding protein 2 [K21465]
DTO10_17920: penicillin-binding protein 2 [K21465]

The pathway described above: Metabolic pathways - Peribacillus butanolivorans
KEGG pathway pbut01100

Modules complete in this genome
Lysine biosynthesis, DAP aminotransferase pathway, aspartate => lysine (M00527)
Valine/isoleucine biosynthesis, pyruvate => valine / 2-oxobutanoate => isoleucine (M00019)
Serine biosynthesis, glycerate-3P => serine (M00020)
Cysteine biosynthesis, serine => cysteine (M00021)
Shikimate pathway, phosphoenolpyruvate + erythrose-4P => chorismate (M00022)
Tryptophan biosynthesis, chorismate => tryptophan (M00023)
Riboflavin biosynthesis, plants and bacteria, GTP => riboflavin/FMN/FAD (M00125)
Tetrahydrofolate biosynthesis, GTP => THF (M00126)
C10-C20 isoprenoid biosynthesis, bacteria (M00364)
Histidine biosynthesis, PRPP => histidine (M00026)
Ornithine biosynthesis, glutamate => ornithine (M00028)
Pyrimidine degradation, uracil => beta-alanine, thymine => 3-aminoisobutanoate (M00046)
De novo purine biosynthesis, PRPP + glutamine => IMP (M00048)
Adenine ribonucleotide biosynthesis, IMP => ADP,ATP (M00049)
Guanine ribonucleotide biosynthesis, IMP => GDP,GTP (M00050)
Pyrimidine ribonucleotide biosynthesis, UMP => UDP/UTP,CDP/CTP (M00052)
Deoxyribonucleotide biosynthesis, ADP/GDP/CDP/UDP => dATP/dGTP/dCTP/dUTP (M00053)
Methionine salvage pathway (M00034)
beta-Oxidation, acyl-CoA synthesis (M00086)
Polyamine biosynthesis, arginine => agmatine => putrescine => spermidine (M00133)
Formaldehyde assimilation, ribulose monophosphate pathway (M00345)
Histidine degradation, histidine => N-formiminoglutamate => glutamate (M00045)
Citrate cycle, first carbon oxidation, oxaloacetate => 2-oxoglutarate (M00010)
Citrate cycle, second carbon oxidation, 2-oxoglutarate => oxaloacetate (M00011)
Glyoxylate cycle (M00012)
Glycolysis, core module involving three-carbon compounds (M00002)
Gluconeogenesis, oxaloacetate => fructose-6P (M00003)
Pentose phosphate pathway (Pentose phosphate cycle) (M00004)
PRPP biosynthesis, ribose-5P => PRPP (M00005)
Pentose phosphate pathway, oxidative phase, glucose-6P => ribulose-5P (M00006)
Glycolysis (Embden-Meyerhof pathway), glucose => pyruvate (M00001)
NAD biosynthesis, aspartate => quinolinate => NAD (M00115)
Menaquinone biosynthesis, chorismate (+ polyprenyl-PP) => menaquinol (M00116)
Pantothenate biosynthesis, valine/L-aspartate => pantothenate (M00119)
Lysine biosynthesis, acetyl-DAP pathway, aspartate => lysine (M00525)
Pentose phosphate pathway, non-oxidative phase, fructose-6P => ribose-5P (M00007)
Citrate cycle (TCA cycle, Krebs cycle) (M00009)
Proline biosynthesis, glutamate => proline (M00015)
Methionine biosynthesis, aspartate => homoserine => methionine (M00017)
Threonine biosynthesis, aspartate => homoserine => threonine (M00018)
Coenzyme A biosynthesis, pantothenate => CoA (M00120)
Cobalamin biosynthesis, cobyrinate a,c-diamide => cobalamin (M00122)
Biotin biosynthesis, pimeloyl-ACP/CoA => biotin (M00123)
C5 isoprenoid biosynthesis, non-mevalonate pathway (M00096)
Assimilatory sulfate reduction, sulfate => H2S (M00176)
Cytochrome bc1 complex respiratory unit (M00151)
Cytochrome c oxidase, prokaryotes (M00155)
UDP-Glc biosynthesis, Glc => UDP-Glc (M00549)
Glycine cleavage system (M00621)
Cytochrome aa3-600 menaquinol oxidase (M00416)
Assimilatory nitrate reduction, nitrate => ammonia (M00531)
Isoleucine biosynthesis, threonine => 2-oxobutanoate => isoleucine (M00570)
Pimeloyl-ACP biosynthesis, BioC-BioH pathway, malonyl-ACP => pimeloyl-ACP (M00572)
F-type ATPase, prokaryotes and chloroplasts (M00157)
Phosphate acetyltransferase-acetate kinase pathway, acetyl-CoA => acetate (M00579)
Pentose phosphate pathway, archaea, fructose-6P => ribose-5P (M00580)
Leucine biosynthesis, 2-oxoisovalerate => 2-oxoisocaproate (M00432)
Fatty acid biosynthesis, initiation (M00082)
Fatty acid biosynthesis, elongation (M00083)
Pyruvate oxidation, pyruvate => acetyl-CoA (M00307)
Cysteine biosynthesis, methionine => cysteine (M00609)
beta-Oxidation (M00087)
Phosphatidylcholine (PC) biosynthesis, PE => PC (M00091)
Phosphatidylethanolamine (PE) biosynthesis, PA => PS => PE (M00093)
Arginine biosynthesis, ornithine => arginine (M00844)
Siroheme biosynthesis, glutamyl-tRNA => siroheme (M00846)
Glycogen biosynthesis, glucose-1P => glycogen/starch (M00854)
Lipoic acid biosynthesis, animals and bacteria, octanoyl-ACP => dihydrolipoyl-H => dihydrolipoyl-E2 (M00883)
Molybdenum cofactor biosynthesis, GTP => molybdenum cofactor (M00880)
Pyrimidine deoxyribonucleotide biosynthesis, UDP => dTTP (M00938)
Proline degradation, proline => glutamate (M00970)
Proline metabolism (M00972)
Heme biosynthesis, bacteria, glutamyl-tRNA => coproporphyrin III => heme (M00926)
UDP-GlcNAc biosynthesis, prokaryotes, Fru-6P => UDP-GlcNAc (M00909)
Pyridoxal phosphate biosynthesis, R5P + glyceraldehyde-3P + glutamine => pyridoxal-P (M00916)
Thiamine salvage pathway, HMP/HET => TMP (M00899)
UDP-MurNAc biosynthesis, Fru-6P => UDP-MurNAc (M00995)
PreQ1 biosynthesis, GTP => 7-Aminomethyl-7-deazaguanine (M00988)
UDP-GlcA/GalA biosynthesis, UDP-Glc => UDP-GlcA => UDP-GalA (M00999)
UDP-ManNAcA biosynthesis, UDP-GlcNAc => UDP-ManNAcA (M01014)

Related pathways
Glycolysis / Gluconeogenesis; Citrate cycle (TCA cycle); Pentose phosphate pathway; Pentose and glucuronate interconversions; Fructose and mannose metabolism; Galactose metabolism; Ascorbate and aldarate metabolism; Fatty acid biosynthesis; Fatty acid degradation; Steroid biosynthesis; Ubiquinone and other terpenoid-quinone biosynthesis; Oxidative phosphorylation; Arginine biosynthesis; Purine metabolism; Pyrimidine metabolism; Alanine, aspartate and glutamate metabolism; Glycine, serine and threonine metabolism; Monobactam biosynthesis; Cysteine and methionine metabolism; Valine, leucine and isoleucine degradation; Valine, leucine and isoleucine biosynthesis; Lysine biosynthesis; Lysine degradation; Penicillin and cephalosporin biosynthesis; Arginine and proline metabolism; Carbapenem biosynthesis; Histidine metabolism; Tyrosine metabolism; Phenylalanine metabolism; Chlorocyclohexane and chlorobenzene degradation; Benzoate degradation; Tryptophan metabolism; Phenylalanine, tyrosine and tryptophan biosynthesis; Novobiocin biosynthesis; beta-Alanine metabolism; Taurine and hypotaurine metabolism; Selenocompound metabolism; Cyanoamino acid metabolism; D-Amino acid metabolism; Glutathione metabolism; Starch and sucrose metabolism; Other glycan degradation; Amino sugar and nucleotide sugar metabolism; Streptomycin biosynthesis; O-Antigen nucleotide sugar biosynthesis; O-Antigen repeat unit biosynthesis; Exopolysaccharide biosynthesis; Peptidoglycan biosynthesis; Teichoic acid biosynthesis; Glycerolipid metabolism; Inositol phosphate metabolism; Glycerophospholipid metabolism; Ether lipid metabolism; alpha-Linolenic acid metabolism; Pyruvate metabolism; Xylene degradation; Chloroalkane and chloroalkene degradation; Naphthalene degradation; Aminobenzoate degradation; Glyoxylate and dicarboxylate metabolism; Nitrotoluene degradation; Propanoate metabolism; Styrene degradation; Butanoate metabolism; C5-Branched dibasic acid metabolism; One carbon pool by folate; Methane metabolism; Carbon fixation by Calvin cycle; Other carbon fixation pathways; Thiamine metabolism; Riboflavin metabolism; Vitamin B6 metabolism; Nicotinate and nicotinamide metabolism; Pantothenate and CoA biosynthesis; Biotin metabolism; Lipoic acid metabolism; Folate biosynthesis; Atrazine degradation; Porphyrin metabolism; Terpenoid backbone biosynthesis; Pinene, camphor and geraniol degradation; Sesquiterpenoid and triterpenoid biosynthesis; Nitrogen metabolism; Sulfur metabolism; Caprolactam degradation; Biosynthesis of various plant secondary metabolites
